One subsystem of AGORA2 Salmonella enterica subsp enterica serovar Montevideo str SARB31, a genome-scale metabolic model of Salmonella enterica subsp enterica serovar Montevideo str SARB31, version 2.01: 3 reactions and 2 genes.

reaction | equation | compartment | EC | gene rule | PMID
6, 7-Dihydropteridine Reductase | 6,7-dihydrobiopterin + H+ + NADH → NAD+ + 5,6,7,8-tetrahydrobiopterin | cytosol | 1.5.1.34 | SEEM031_RS40545 | -
GTP Cyclohydrolase I | GTP + H2O → 7,8-dihydroneopterin 3-triphosphate(4-) + Formate + H+ | cytosol | 3.5.4.16 | 749952.3.3124_1.peg | -
NADPH:6, 7-Dihydropteridine Oxidoreductase Ec:1.5.1.34 | 6,7-dihydrobiopterin + H+ + NADPH → NADP+ + 5,6,7,8-tetrahydrobiopterin | cytosol | - | SEEM031_RS40545 | -

Subsystem: Tetrahydrobiopterin metabolism